# Protein processing in endoplasmic reticulum - Streptomyces sp. F41
KEGG pathway stfi04141
Organism: Streptomyces sp. F41 (Prokaryotes > Bacteria > Actinomycetota > Streptomyces)
The steps and any description are KEGG's general ones. This genome's genes are matched to them by orthology.
Only part of this genome's gene assignments is listed here.
Class: Genetic Information Processing > Folding, sorting and degradation

Genes:
* WID27_12530: GNAT family N-acetyltransferase [K13525]
